A KEGG organism pathway
Organism: Aquella oligotrophica (Prokaryotes > Bacteria > Betaproteobacteria > Aquella)
Derived from the reference map by orthology, which does not show that the pathway is active here.

Reactions:
* Hydrogen sulfide => L-Cysteine. O-Acetyl-L-serine + Hydrogen sulfide <=> L-Cysteine + Acetate (R00897, EC 2.5.1.47). Catalysed by cysteine synthase: CUN60_08015, cysK (CUN60_10660).

The pathway described above: Sulfur cycle - Aquella oligotrophica
KEGG pathway nba01320
Class: Pathway map

Modules complete in this genome:
* Cysteine biosynthesis, serine => cysteine (M00021)
